One subsystem of KBase model GCF_000008925.1, a genome-scale metabolic model of Ligilactobacillus salivarius UCC118: 3 reactions and 2 genes.
The model file names no subsystems; reactions are grouped by the subsystem or pathway that their identifiers have in BiGG, VMH, KEGG or MetaCyc, so a group may be only a fragment of its pathway.

- L-Alanine ⇌ D-Alanine in the cytosol. alanine racemase (EC 5.1.1.1), encoded by LSL_0358.
- 2-Oxoglutarate + D-Alanine ⇌ Pyruvate + D-Glutamate in the cytosol. D-Alanine:2-oxoglutarate aminotransferase (EC 2.6.1.21), encoded by LSL_1670.
- ATP + 2 D-Alanine → ADP + Phosphate + H+ + Ala-Ala in the cytosol. D-AlanineD-Alanine ligase (ADP-forming) (EC 6.3.2.4), no gene assigned.

Genes: LSL_1670, LSL_0358

Subsystem: D-Alanine metabolism